Transport in an organism or community that the file does not name
Subsystem of iRH830_blood.smbl (St659/SodalisFBAEvolution), a genome-scale metabolic model of an organism or community that the file does not name. It holds 66 reactions.
The model file names no subsystems; reactions are grouped by the subsystem or pathway that their identifiers have in BiGG, VMH, KEGG or MetaCyc, so a group may be only a fragment of its pathway.

reaction | equation | compartment | EC | gene rule | PMID
ACGALpts: N acetylgalactosamine PTS | N-Acetyl-D-galactosamine [periplasm] + Phosphoenolpyruvate [cytosol] → N Acetyl D galactosamine 6 phosphate C8H16NO9P [cytosol] + Pyruvate [cytosol] | several | - | - | -
ACGApts: N-Acetyl-D-glucosamine transport via PEP:Pyr PTS | N-Acetyl-D-glucosamine [extracellular space] + Phosphoenolpyruvate [cytosol] → N-Acetyl-D-glucosamine 6-phosphate [cytosol] + Pyruvate [cytosol] | several | - | - | -
Actex | Acetate [extracellular space] ⇌ Acetate [periplasm] | several | - | - | -
ADNt2: Adenosine transport in via proton symport | Adenosine [extracellular space] + H+ [extracellular space] → Adenosine [cytosol] + H+ [cytosol] | several | - | - | -
ASNt2r: L asparagine reversible transport via proton symport | L-Asparagine [extracellular space] + H+ [extracellular space] ⇌ L-Asparagine [cytosol] + H+ [cytosol] | several | - | - | -
ASPabc: L-aspartate transport via ABC system | L-Aspartate [extracellular space] + ATP C10H12N5O13P3 [cytosol] + H2O [cytosol] → ADP C10H12N5O10P2 [cytosol] + L-Aspartate [cytosol] + H+ [cytosol] + Phosphate [cytosol] | several | 3.6.3.21 | - | -
ASPt2r: L aspartate reversible transport via proton symport | L-Aspartate [extracellular space] + H+ [extracellular space] → L-Aspartate [cytosol] + H+ [cytosol] | several | - | - | -
CHLabc: Choline transport via ABC system | ATP C10H12N5O13P3 [cytosol] + Choline C5H14NO [extracellular space] + H2O [cytosol] → ADP C10H12N5O10P2 [cytosol] + Choline C5H14NO [cytosol] + H+ [cytosol] + Phosphate [cytosol] | several | - | - | -
CSNt2: Cytosine transport in via proton symport | Cytosine [extracellular space] + H+ [extracellular space] → Cytosine [cytosol] + H+ [cytosol] | several | - | - | -
Cutex | Cu+ [extracellular space] ⇌ Cu+ [periplasm] | several | - | - | -
CYTDt2: Cytidine transport in via proton symport | Cytidine [extracellular space] + H+ [extracellular space] → Cytidine [cytosol] + H+ [cytosol] | several | - | - | -
DALAt2r: D-alanine transport via proton symport | D-Alanine [extracellular space] + H+ [extracellular space] ⇌ D-Alanine [cytosol] + H+ [cytosol] | several | - | - | -
DM_DHPTD | 4,5-dihydroxy-2,3-pentanedione [cytosol] → 4,5-dihydroxy-2,3-pentanedione [extracellular space] | several | - | - | -
DSERt2: D-serine transport via proton symport | H+ [extracellular space] + D-Serine [extracellular space] ⇌ H+ [cytosol] + D-Serine [cytosol] | several | - | - | -
FE2abc: Iron (II) transport via ABC system | ATP C10H12N5O13P3 [cytosol] + Fe2+ [extracellular space] + H2O [cytosol] → ADP C10H12N5O10P2 [cytosol] + Fe2+ [cytosol] + H+ [cytosol] + Phosphate [cytosol] | several | - | - | -
FE3t: Ferric iron uptake, plasma membrane | Fe3+ [extracellular space] → Fe3+ [cytosol] | several | - | - | -
FRUpts: D-fructose transport via PEP:Pyr PTS | D-Fructose [extracellular space] + Phosphoenolpyruvate [cytosol] → D-Fructose 1-phosphate [cytosol] + Pyruvate [cytosol] | several | - | - | -
GALabc: D-galactose transport via ABC system | ATP C10H12N5O13P3 [cytosol] + D-Galactose [extracellular space] + H2O [cytosol] → ADP C10H12N5O10P2 [cytosol] + D-Galactose [cytosol] + H+ [cytosol] + Phosphate [cytosol] | several | 3.6.3.17 | - | -
GALCTNt2r: D-galactonate transport via proton symport, reversible | D-Galactonate [extracellular space] + H+ [extracellular space] ⇌ D-Galactonate [cytosol] + H+ [cytosol] | several | - | - | -
GALt2: D galactose transport in via proton symport | D-Galactose [extracellular space] + H+ [extracellular space] → D-Galactose [cytosol] + H+ [cytosol] | several | - | - | -
GALURt2r: D-galacturonate transport via proton symport, reversible | D-Galacturonate [extracellular space] + H+ [extracellular space] ⇌ D-Galacturonate [cytosol] + H+ [cytosol] | several | - | - | -
GAMpts: D-glucosamine transport via PEP:Pyr PTS | D-Glucosamine [extracellular space] + Phosphoenolpyruvate [cytosol] → D-Glucosamine 6-phosphate [cytosol] + Pyruvate [cytosol] | several | - | - | -
GLCNt2r: D-gluconate transport via proton symport, reversible | D-Gluconate [extracellular space] + H+ [extracellular space] ⇌ D-Gluconate [cytosol] + H+ [cytosol] | several | - | - | -
GLCpts: D-glucose transport via PEP:Pyr PTS | D-Glucose [extracellular space] + Phosphoenolpyruvate [cytosol] → D-Glucose 6-phosphate [cytosol] + Pyruvate [cytosol] | several | - | - | -
GLCURt2r: D-glucuronate transport via proton symport, reversible | D-Glucuronate [extracellular space] + H+ [extracellular space] ⇌ D-Glucuronate [cytosol] + H+ [cytosol] | several | - | - | -
GLUabc: L-glutamate transport via ABC system | ATP C10H12N5O13P3 [cytosol] + L-Glutamate [extracellular space] + H2O [cytosol] → ADP C10H12N5O10P2 [cytosol] + L-Glutamate [cytosol] + H+ [cytosol] + Phosphate [cytosol] | several | 3.6.3.21 | - | -
GLUt2r: L glutamate transport via proton symport  reversible | L-Glutamate [extracellular space] + H+ [extracellular space] → L-Glutamate [cytosol] + H+ [cytosol] | several | - | - | -
GLYBabc: Glycine betaine transport via ABC system | ATP C10H12N5O13P3 [cytosol] + Glycine betaine [extracellular space] + H2O [cytosol] → ADP C10H12N5O10P2 [cytosol] + Glycine betaine [cytosol] + H+ [cytosol] + Phosphate [cytosol] | several | - | - | -
GLYC3Pabc: Sn-Glycerol 3-phosphate transport via ABC system | ATP C10H12N5O13P3 [cytosol] + Glycerol 3-phosphate [extracellular space] + H2O [cytosol] → ADP C10H12N5O10P2 [cytosol] + Glycerol 3-phosphate [cytosol] + H+ [cytosol] + Phosphate [cytosol] | several | 3.6.3.20 | - | -
GLYCLTt2 | Glycolate C2H3O3 [extracellular space] + H+ [extracellular space] → Glycolate C2H3O3 [cytosol] + H+ [cytosol] | several | - | - | -
HISabc: L-histidine transport via ABC system | ATP C10H12N5O13P3 [cytosol] + H2O [cytosol] + L-Histidine [extracellular space] → ADP C10H12N5O10P2 [cytosol] + H+ [cytosol] + L-Histidine [cytosol] + Phosphate [cytosol] | several | 3.6.3.21 | - | -
HISt2r: L histidine reversible transport via proton symport | H+ [extracellular space] + L-Histidine [extracellular space] → H+ [cytosol] + L-Histidine [cytosol] | several | - | - | -
ILEt2r: L isoleucine reversible transport via proton symport | H+ [extracellular space] + L-Isoleucine [extracellular space] ⇌ H+ [cytosol] + L-Isoleucine [cytosol] | several | - | - | -
Kabc: Potassium ABC transporter | ATP C10H12N5O13P3 [cytosol] + H2O [cytosol] + Potassium [extracellular space] → ADP C10H12N5O10P2 [cytosol] + H+ [cytosol] + Potassium [cytosol] + Phosphate [cytosol] | several | 3.6.3.10, 3.6.3.12 | - | -
LEUabc: L-leucine transport via ABC system | ATP C10H12N5O13P3 [cytosol] + H2O [cytosol] + L-Leucine [extracellular space] → ADP C10H12N5O10P2 [cytosol] + H+ [cytosol] + L-Leucine [cytosol] + Phosphate [cytosol] | several | - | - | -
LEUt2r: L leucine reversible transport via proton symport | H+ [extracellular space] + L-Leucine [extracellular space] ⇌ H+ [cytosol] + L-Leucine [cytosol] | several | - | - | -
MANpts: D-mannose transport via PEP:Pyr PTS | D-Mannose [extracellular space] + Phosphoenolpyruvate [cytosol] → D-Mannose 6-phosphate [cytosol] + Pyruvate [cytosol] | several | - | - | -
METabc: L-methionine transport via ABC system | ATP C10H12N5O13P3 [cytosol] + H2O [cytosol] + L-Methionine [extracellular space] → ADP C10H12N5O10P2 [cytosol] + H+ [cytosol] + L-Methionine [cytosol] + Phosphate [cytosol] | several | - | - | -
METDabc: D-methionine transport via ABC system | ATP C10H12N5O13P3 [cytosol] + H2O [cytosol] + D-Methionine [extracellular space] → ADP C10H12N5O10P2 [cytosol] + H+ [cytosol] + D-Methionine [cytosol] + Phosphate [cytosol] | several | - | - | -
MNLpts: Mannitol transport via PEP:Pyr PTS | D-Mannitol [extracellular space] + Phosphoenolpyruvate [cytosol] → D-Mannitol 1-phosphate [cytosol] + Pyruvate [cytosol] | several | - | - | -
Mntex | Manganese [extracellular space] ⇌ Manganese [periplasm] | several | - | - | -
NAt3_2: Sodium proton antiporter (H:NA is 2) | 2 H+ [extracellular space] + Sodium [cytosol] → 2 H+ [cytosol] + Sodium [extracellular space] | several | - | - | -
Natex | Sodium [extracellular space] ⇌ Sodium [periplasm] | several | - | - | -
Notex | Nitric oxide [extracellular space] ⇌ Nitric oxide [periplasm] | several | - | - | -
PHEt2r: L phenylalanine reversible transport via proton symport | H+ [extracellular space] + L-Phenylalanine [extracellular space] ⇌ H+ [cytosol] + L-Phenylalanine [cytosol] | several | - | - | -
PIabc: Phosphate transport via ABC system | ATP C10H12N5O13P3 [cytosol] + H2O [cytosol] + Phosphate [extracellular space] → ADP C10H12N5O10P2 [cytosol] + H+ [cytosol] + 2 Phosphate [cytosol] | several | 3.6.3.27 | - | -
Pitex | Phosphate [extracellular space] ⇌ Phosphate [periplasm] | several | - | - | -
PROabc: L-proline transport via ABC system | ATP C10H12N5O13P3 [cytosol] + H2O [cytosol] + L-Proline [extracellular space] → ADP C10H12N5O10P2 [cytosol] + H+ [cytosol] + Phosphate [cytosol] + L-Proline [cytosol] | several | - | - | -
PTRCabc: Putrescine transport via ABC system | ATP C10H12N5O13P3 [cytosol] + H2O [cytosol] + Putrescine [extracellular space] → ADP C10H12N5O10P2 [cytosol] + H+ [cytosol] + Phosphate [cytosol] + Putrescine [cytosol] | several | 3.6.3.31 | - | -
SERt2r: L serine reversible transport via proton symport | H+ [extracellular space] + L-Serine [extracellular space] ⇌ H+ [cytosol] + L-Serine [cytosol] | several | - | - | -
SUCpts: Sucrose transport via PEP:Pyr PTS | Phosphoenolpyruvate [cytosol] + Sucrose C12H22O11 [extracellular space] → Pyruvate [cytosol] + Sucrose 6-phosphate [cytosol] | several | - | - | -
SULabc: Sulfate transport via ABC system | ATP C10H12N5O13P3 [cytosol] + H2O [cytosol] + Sulfate [extracellular space] → ADP C10H12N5O10P2 [cytosol] + H+ [cytosol] + Phosphate [cytosol] + Sulfate [cytosol] | several | 3.6.3.25 | - | -
TARTRt7: Tartrate/succinate antiporter | Succinate [cytosol] + L-tartrate [extracellular space] ⇌ Succinate [extracellular space] + L-tartrate [cytosol] | several | - | - | -
TAURabc: Taurine transport via ABC system | ATP C10H12N5O13P3 [cytosol] + H2O [cytosol] + Taurine C2H7NO3S [extracellular space] → ADP C10H12N5O10P2 [cytosol] + H+ [cytosol] + Phosphate [cytosol] + Taurine C2H7NO3S [cytosol] | several | 3.6.3.36 | - | -
THMabc: Thiamine transport via ABC system | ATP C10H12N5O13P3 [cytosol] + H2O [cytosol] + Thiamin [extracellular space] → ADP C10H12N5O10P2 [cytosol] + H+ [cytosol] + Phosphate [cytosol] + Thiamin [cytosol] | several | - | - | -
THMDt2: Thymidine transport in via proton symport | H+ [extracellular space] + Thymidine C10H14N2O5 [extracellular space] → H+ [cytosol] + Thymidine C10H14N2O5 [cytosol] | several | - | - | -
TRPt2r: L tryptophan reversible transport via proton symport | H+ [extracellular space] + L-Tryptophan [extracellular space] ⇌ H+ [cytosol] + L-Tryptophan [cytosol] | several | - | - | -
TSULabc: Thiosulfate transport via ABC system | ATP C10H12N5O13P3 [cytosol] + H2O [cytosol] + Thiosulfate [extracellular space] → ADP C10H12N5O10P2 [cytosol] + H+ [cytosol] + Phosphate [cytosol] + Thiosulfate [cytosol] | several | 3.6.3.25 | - | -
TYRt2r: L tyrosine reversible transport via proton symport | H+ [extracellular space] + L-Tyrosine [extracellular space] ⇌ H+ [cytosol] + L-Tyrosine [cytosol] | several | - | - | -
URAt2: Uracil transport in via proton symport | H+ [periplasm] + Uracil [extracellular space] → H+ [cytosol] + Uracil [cytosol] | several | - | - | -
VALt2r: L valine reversible transport via proton symport | H+ [extracellular space] + L-Valine [extracellular space] ⇌ H+ [cytosol] + L-Valine [cytosol] | several | - | - | -
XANt2: Xanthine transport in via proton symport | H+ [extracellular space] + Xanthine [extracellular space] → H+ [cytosol] + Xanthine [cytosol] | several | - | - | -
XYLabc: D-xylose transport via ABC system | ATP C10H12N5O13P3 [cytosol] + H2O [cytosol] + D-Xylose [extracellular space] → ADP C10H12N5O10P2 [cytosol] + H+ [cytosol] + Phosphate [cytosol] + D-Xylose [cytosol] | several | - | - | -
Znabc | ATP C10H12N5O13P3 [cytosol] + H2O [cytosol] + Zinc [extracellular space] → ADP C10H12N5O10P2 [cytosol] + H+ [cytosol] + Phosphate [cytosol] + Zinc [cytosol] | several | - | - | -
Cmtex | Chloramphenicol [extracellular space] ⇌ Chloramphenicol [periplasm] | several | - | - | -
Cmtpp | Chloramphenicol [periplasm] + H+ [periplasm] → Chloramphenicol [extracellular space] + H+ [cytosol] | several | - | - | -